Pathway: Fatty acid metabolism - Megamonas funiformis
KEGG pathway mfun01212
Organism: Megamonas funiformis (Prokaryotes > Bacteria > other Bacillota > Megamonas)
Genes are placed on KEGG's reference pathway by orthology. The organism may not use every step.
Class: Pathway map

Fatty acid biosynthesis, elongation (module M00083, complete in this genome)
1) Acetyl-[acyl-carrier protein] + Malonyl-[acyl-carrier protein] => Acetoacetyl-[acp]. Acetyl-[acyl-carrier protein] + Malonyl-[acyl-carrier protein] <=> Acetoacetyl-[acp] + CO2 + Acyl-carrier protein (R04355, EC 2.3.1.179). Catalysed by 3-oxoacyl-[acyl-carrier-protein] synthase II: fabF (GXM21_03115).
2) Acetoacetyl-[acp] => (3R)-3-Hydroxybutanoyl-[acyl-carrier protein]. (3R)-3-Hydroxybutanoyl-[acyl-carrier protein] + NADP+ <=> Acetoacetyl-[acp] + NADPH + H+ (R04533, EC 1.1.1.100). Catalysed by 3-oxoacyl-[acyl-carrier protein] reductase: fabG (GXM21_03100).
3) (3R)-3-Hydroxybutanoyl-[acyl-carrier protein] => But-2-enoyl-[acyl-carrier protein]. (3R)-3-Hydroxybutanoyl-[acyl-carrier protein] <=> But-2-enoyl-[acyl-carrier protein] + H2O (R04428, EC 4.2.1.59). Catalysed by 3-hydroxyacyl-[acyl-carrier-protein] dehydratase: fabZ (GXM21_10550).
4) But-2-enoyl-[acyl-carrier protein] => Butyryl-[acp]. Butyryl-[acp] + NAD+ <=> But-2-enoyl-[acyl-carrier protein] + NADH + H+ (R04429, EC 1.3.1.9). Catalysed by enoyl-[acyl-carrier protein] reductase / trans-2-enoyl-CoA reductase (NAD+): GXM21_06295; enoyl-[acyl-carrier protein] reductase II: fabK (GXM21_03090), GXM21_08940.
5) Butyryl-[acp] + Malonyl-[acyl-carrier protein] => 3-Oxohexanoyl-[acp]. Butyryl-[acp] + Malonyl-[acyl-carrier protein] <=> 3-Oxohexanoyl-[acp] + CO2 + Acyl-carrier protein (R04952, EC 2.3.1.179). Catalysed by 3-oxoacyl-[acyl-carrier-protein] synthase II: fabF.
6) 3-Oxohexanoyl-[acp] => (3R)-3-Hydroxyhexanoyl-[acyl-carrier protein]. (3R)-3-Hydroxyhexanoyl-[acyl-carrier protein] + NADP+ <=> 3-Oxohexanoyl-[acp] + NADPH + H+ (R04953, EC 1.1.1.100). Catalysed by 3-oxoacyl-[acyl-carrier protein] reductase: fabG.
7) (3R)-3-Hydroxyhexanoyl-[acyl-carrier protein] => trans-Hex-2-enoyl-[acp]. (3R)-3-Hydroxyhexanoyl-[acyl-carrier protein] <=> trans-Hex-2-enoyl-[acp] + H2O (R04954, EC 4.2.1.59). Catalysed by 3-hydroxyacyl-[acyl-carrier-protein] dehydratase: fabZ.
8) trans-Hex-2-enoyl-[acp] => Hexanoyl-[acp]. Hexanoyl-[acp] + NAD+ <=> trans-Hex-2-enoyl-[acp] + NADH + H+ (R04955, EC 1.3.1.9). Catalysed by enoyl-[acyl-carrier protein] reductase / trans-2-enoyl-CoA reductase (NAD+): GXM21_06295; enoyl-[acyl-carrier protein] reductase II: fabK, GXM21_08940.
9) Hexanoyl-[acp] + Malonyl-[acyl-carrier protein] => 3-Oxooctanoyl-[acp]. Hexanoyl-[acp] + Malonyl-[acyl-carrier protein] <=> 3-Oxooctanoyl-[acp] + CO2 + Acyl-carrier protein (R04957, EC 2.3.1.179). Catalysed by 3-oxoacyl-[acyl-carrier-protein] synthase II: fabF.
10) 3-Oxooctanoyl-[acp] => (3R)-3-Hydroxyoctanoyl-[acyl-carrier protein]. (3R)-3-Hydroxyoctanoyl-[acyl-carrier protein] + NADP+ <=> 3-Oxooctanoyl-[acp] + NADPH + H+ (R04536, EC 1.1.1.100). Catalysed by 3-oxoacyl-[acyl-carrier protein] reductase: fabG.
11) (3R)-3-Hydroxyoctanoyl-[acyl-carrier protein] => trans-Oct-2-enoyl-[acp]. (3R)-3-Hydroxyoctanoyl-[acyl-carrier protein] <=> trans-Oct-2-enoyl-[acp] + H2O (R04537, EC 4.2.1.59). Catalysed by 3-hydroxyacyl-[acyl-carrier-protein] dehydratase: fabZ.
12) trans-Oct-2-enoyl-[acp] => Octanoyl-[acp]. Octanoyl-[acp] + NAD+ <=> trans-Oct-2-enoyl-[acp] + NADH + H+ (R04958, EC 1.3.1.9). Catalysed by enoyl-[acyl-carrier protein] reductase / trans-2-enoyl-CoA reductase (NAD+): GXM21_06295; enoyl-[acyl-carrier protein] reductase II: fabK, GXM21_08940.
13) Octanoyl-[acp] + Malonyl-[acyl-carrier protein] => 3-Oxodecanoyl-[acp]. Octanoyl-[acp] + Malonyl-[acyl-carrier protein] <=> 3-Oxodecanoyl-[acp] + CO2 + Acyl-carrier protein (R04960, EC 2.3.1.179). Catalysed by 3-oxoacyl-[acyl-carrier-protein] synthase II: fabF.
14) 3-Oxodecanoyl-[acp] => (3R)-3-Hydroxydecanoyl-[acyl-carrier protein]. (3R)-3-Hydroxydecanoyl-[acyl-carrier protein] + NADP+ <=> 3-Oxodecanoyl-[acp] + NADPH (R04534, EC 1.1.1.100). Catalysed by 3-oxoacyl-[acyl-carrier protein] reductase: fabG.
15) (3R)-3-Hydroxydecanoyl-[acyl-carrier protein] => trans-Dec-2-enoyl-[acp]. (3R)-3-Hydroxydecanoyl-[acyl-carrier protein] <=> trans-Dec-2-enoyl-[acp] + H2O (R04535, EC 4.2.1.59). Catalysed by 3-hydroxyacyl-[acyl-carrier-protein] dehydratase: fabZ.
16) trans-Dec-2-enoyl-[acp] => Decanoyl-[acp]. Decanoyl-[acp] + NAD+ <=> trans-Dec-2-enoyl-[acp] + NADH + H+ (R04961, EC 1.3.1.9). Catalysed by enoyl-[acyl-carrier protein] reductase / trans-2-enoyl-CoA reductase (NAD+): GXM21_06295; enoyl-[acyl-carrier protein] reductase II: fabK, GXM21_08940.
17) Decanoyl-[acp] + Malonyl-[acyl-carrier protein] => 3-Oxododecanoyl-[acp]. Decanoyl-[acp] + Malonyl-[acyl-carrier protein] <=> 3-Oxododecanoyl-[acp] + CO2 + Acyl-carrier protein (R04963, EC 2.3.1.179). Catalysed by 3-oxoacyl-[acyl-carrier-protein] synthase II: fabF.
18) 3-Oxododecanoyl-[acp] => (3R)-3-Hydroxydodecanoyl-[acyl-carrier protein]. (3R)-3-Hydroxydodecanoyl-[acyl-carrier protein] + NADP+ <=> 3-Oxododecanoyl-[acp] + NADPH + H+ (R04964, EC 1.1.1.100). Catalysed by 3-oxoacyl-[acyl-carrier protein] reductase: fabG.
19) (3R)-3-Hydroxydodecanoyl-[acyl-carrier protein] => trans-Dodec-2-enoyl-[acp]. (3R)-3-Hydroxydodecanoyl-[acyl-carrier protein] <=> trans-Dodec-2-enoyl-[acp] + H2O (R04965, EC 4.2.1.59). Catalysed by 3-hydroxyacyl-[acyl-carrier-protein] dehydratase: fabZ.
20) trans-Dodec-2-enoyl-[acp] => Dodecanoyl-[acyl-carrier protein]. Dodecanoyl-[acyl-carrier protein] + NAD+ <=> trans-Dodec-2-enoyl-[acp] + NADH + H+ (R04724, EC 1.3.1.9). Catalysed by enoyl-[acyl-carrier protein] reductase / trans-2-enoyl-CoA reductase (NAD+): GXM21_06295; enoyl-[acyl-carrier protein] reductase II: fabK, GXM21_08940.
21) Dodecanoyl-[acyl-carrier protein] + Malonyl-[acyl-carrier protein] => 3-Oxotetradecanoyl-[acp]. Dodecanoyl-[acyl-carrier protein] + Malonyl-[acyl-carrier protein] <=> 3-Oxotetradecanoyl-[acp] + CO2 + Acyl-carrier protein (R04726, EC 2.3.1.179). Catalysed by 3-oxoacyl-[acyl-carrier-protein] synthase II: fabF.
22) 3-Oxotetradecanoyl-[acp] => (3R)-3-Hydroxytetradecanoyl-[acyl-carrier protein]. (3R)-3-Hydroxytetradecanoyl-[acyl-carrier protein] + NADP+ <=> 3-Oxotetradecanoyl-[acp] + NADPH + H+ (R04566, EC 1.1.1.100). Catalysed by 3-oxoacyl-[acyl-carrier protein] reductase: fabG.
23) (3R)-3-Hydroxytetradecanoyl-[acyl-carrier protein] => trans-Tetradec-2-enoyl-[acp]. (3R)-3-Hydroxytetradecanoyl-[acyl-carrier protein] <=> trans-Tetradec-2-enoyl-[acp] + H2O (R04568, EC 4.2.1.59). Catalysed by 3-hydroxyacyl-[acyl-carrier-protein] dehydratase: fabZ.
24) trans-Tetradec-2-enoyl-[acp] => Tetradecanoyl-[acp]. Tetradecanoyl-[acp] + NAD+ <=> trans-Tetradec-2-enoyl-[acp] + NADH + H+ (R04966, EC 1.3.1.9). Catalysed by enoyl-[acyl-carrier protein] reductase / trans-2-enoyl-CoA reductase (NAD+): GXM21_06295; enoyl-[acyl-carrier protein] reductase II: fabK, GXM21_08940.
25) Tetradecanoyl-[acp] + Malonyl-[acyl-carrier protein] => 3-Oxohexadecanoyl-[acp]. Tetradecanoyl-[acp] + Malonyl-[acyl-carrier protein] <=> 3-Oxohexadecanoyl-[acp] + CO2 + Acyl-carrier protein (R04968, EC 2.3.1.179). Catalysed by 3-oxoacyl-[acyl-carrier-protein] synthase II: fabF.
26) 3-Oxohexadecanoyl-[acp] => (3R)-3-Hydroxypalmitoyl-[acyl-carrier protein]. (3R)-3-Hydroxypalmitoyl-[acyl-carrier protein] + NADP+ <=> 3-Oxohexadecanoyl-[acp] + NADPH + H+ (R04543, EC 1.1.1.100). Catalysed by 3-oxoacyl-[acyl-carrier protein] reductase: fabG.
27) (3R)-3-Hydroxypalmitoyl-[acyl-carrier protein] => trans-Hexadec-2-enoyl-[acp]. (3R)-3-Hydroxypalmitoyl-[acyl-carrier protein] <=> trans-Hexadec-2-enoyl-[acp] + H2O (R04544, EC 4.2.1.59). Catalysed by 3-hydroxyacyl-[acyl-carrier-protein] dehydratase: fabZ.
28) trans-Hexadec-2-enoyl-[acp] => Hexadecanoyl-[acp]. Hexadecanoyl-[acp] + NAD+ <=> trans-Hexadec-2-enoyl-[acp] + NADH + H+ (R04969, EC 1.3.1.9). Catalysed by enoyl-[acyl-carrier protein] reductase / trans-2-enoyl-CoA reductase (NAD+): GXM21_06295; enoyl-[acyl-carrier protein] reductase II: fabK, GXM21_08940.

Fatty acid biosynthesis, initiation (module M00082, partly present)
1) Acetyl-CoA => Malonyl-CoA. ATP + Acetyl-CoA + HCO3- <=> ADP + Orthophosphate + Malonyl-CoA (R00742, EC 6.4.1.2). Catalysed by acetyl-CoA carboxylase, biotin carboxylase subunit: GXM21_00030.
2) Malonyl-CoA => Malonyl-[acyl-carrier protein]. Malonyl-CoA + Acyl-carrier protein <=> CoA + Malonyl-[acyl-carrier protein] (R01626, EC 2.3.1.39). Catalysed by [acyl-carrier-protein] S-malonyltransferase: fabD (GXM21_03095).
3) From the substrate of step 1: Acetyl-CoA => Acetyl-[acyl-carrier protein]. Reaction R01624. No gene is listed for this step.
4) Acetyl-[acyl-carrier protein] + Malonyl-[acyl-carrier protein] => Acetoacetyl-[acp]. Reaction R04355 (fabF), as in step 1 of module M00083.
- Alternative to steps 3-4: Acetyl-CoA + Malonyl-[acyl-carrier protein] => Acetoacetyl-[acp]. Acetyl-CoA + Malonyl-[acyl-carrier protein] <=> Acetoacetyl-[acp] + CoA + CO2 (R10707, EC 2.3.1.180). Catalysed by 3-oxoacyl-[acyl-carrier-protein] synthase III: GXM21_03085.

Further reactions
- Hexadecanoyl-[acp] => 3-Oxostearoyl-[acp]. Hexadecanoyl-[acp] + Malonyl-[acyl-carrier protein] <=> 3-Oxostearoyl-[acp] + Acyl-carrier protein + CO2 (R07762, EC 2.3.1.179). Catalysed by 3-oxoacyl-[acyl-carrier-protein] synthase II: fabF.
- 3-Oxostearoyl-[acp] => (3R)-3-Hydroxyoctadecanoyl-[acyl-carrier protein]. 3-Oxostearoyl-[acp] + NADPH + H+ <=> (3R)-3-Hydroxyoctadecanoyl-[acyl-carrier protein] + NADP+ (R07763, EC 1.1.1.100). Catalysed by 3-oxoacyl-[acyl-carrier protein] reductase: fabG.
- (3R)-3-Hydroxyoctadecanoyl-[acyl-carrier protein] => (2E)-Octadecenoyl-[acp]. (3R)-3-Hydroxyoctadecanoyl-[acyl-carrier protein] <=> (2E)-Octadecenoyl-[acp] + H2O (R07764, EC 2.3.1.-, 4.2.1.-). Catalysed by 3-hydroxyacyl-[acyl-carrier-protein] dehydratase: fabZ.
- (2E)-Octadecenoyl-[acp] => Octadecanoyl-[acyl-carrier protein]. (2E)-Octadecenoyl-[acp] + NADH + H+ <=> Octadecanoyl-[acyl-carrier protein] + NAD+ (R07765, EC 1.3.1.9). Catalysed by enoyl-[acyl-carrier protein] reductase II: fabK, GXM21_08940.

Modules complete in this genome
- Fatty acid biosynthesis, elongation (M00083)
